Rectum.out.p_ctg.gfa.seq.fa.len.circular.fa.121 (ParkinsonLab/ChickenGIT_modeling): poly(ribitol phosphate) wall teichoic acid biosynthesis I (B. subtilis)
Organism: an organism or community that the file does not name
4 reactions and 2 genes.

- H2O + ATP → Phosphate + H+ + ADP in the cytosol. ATP phosphohydrolase (protein-secreting) (EC 7.6.2.2, 3.6.3.44), encoded by Rectum_out_p_ctg_gfa_seq_fa_len_circular_391501_392244 or Rectum_out_p_ctg_gfa_seq_fa_len_circular_93950_95695. KEGG R00086; MetaNetX MNXR96131.
- Prenol-45n teichoic acid + Peptidoglycan polymer (n-1 subunits) ⇌ H+ + Undecaprenylphosphate + glycerol teichoic acid (n=45), linked, unsubstituted in the cytosol. Teichoic acid (unsubstituted) export (EC 7.5.2.4, 3.6.3.40), encoded by Rectum_out_p_ctg_gfa_seq_fa_len_circular_391501_392244.
- Peptidoglycan polymer (n-1 subunits) + Prenol-45n teichoic acid-glucose substituted ⇌ H+ + Undecaprenylphosphate + glycerol teichoic acid (n=45), linked, glucose substituted in the cytosol. Teichoic acid (glucose substituted) export (EC 7.5.2.4, 3.6.3.40), encoded by Rectum_out_p_ctg_gfa_seq_fa_len_circular_391501_392244.
- Peptidoglycan polymer (n-1 subunits) + Prenol-45n teichoic acid-alanine substituted ⇌ H+ + Undecaprenylphosphate + glycerol teichoic acid (n=45), linked, D-ala substituted in the cytosol. Teichoic acid (D-alanine substituted) export (EC 7.5.2.4, 3.6.3.40), encoded by Rectum_out_p_ctg_gfa_seq_fa_len_circular_391501_392244.

Genes: Rectum_out_p_ctg_gfa_seq_fa_len_circular_391501_392244, Rectum_out_p_ctg_gfa_seq_fa_len_circular_93950_95695